Transport, Outer Membrane in an organism or community that the file does not name
Subsystem of E. coli iJR904 (bioasp/meneco-pp), a genome-scale metabolic model of an organism or community that the file does not name. It holds 18 reactions.
The model file names no subsystems; reactions are grouped by the subsystem or pathway that their identifiers have in BiGG, VMH, KEGG or MetaCyc, so a group may be only a fragment of its pathway.

1. N-acetylneuraminate transport via diffusion (extracellular to periplasm) (ACNAMtex)
   N-Acetylneuraminate [extraorganism] <=> N-Acetylneuraminate [periplasm]

2. Adenosine transport via diffusion (extracellular to periplasm) (ADNtex)
   Adenosine [extraorganism] <=> Adenosine [periplasm]

3. Adenosylcobalimin transport via ton system (extermal) (ADOCBLtonex)
   Adenosylcobalamin [extraorganism] + H+ [periplasm] => H+ [cytosol] + Adenosylcobalamin [periplasm]

4. Aerobactin secretion (to extracellular) (ARBTNtex)
   Aerobactin minus Fe3 [periplasm] + H+ [periplasm] => H+ [cytosol] + Aerobactin minus Fe3 [extraorganism]

5. Cob(1)alamin transport via ton system (extermal) (CBL1tonex)
   Cob(I)alamin [extraorganism] + H+ [periplasm] => Cob(I)alamin [periplasm] + H+ [cytosol]

6. Deoxyadenosine transport via diffusion (extracellular to periplasm) (DADNtex)
   dad-2 [extraorganism] <=> dad-2 [periplasm]

7. Deoxyuridine transport via diffusion (extracellular to periplasm) (DURItex)
   Deoxyuridine [extraorganism] <=> Deoxyuridine [periplasm]

8. Ferric-dicitrate transport via ton system (extracellular) (FE3DCITtonex)
   Fe(III)dicitrate [extraorganism] + H+ [periplasm] => Fe(III)dicitrate [periplasm] + H+ [cytosol]

9. Fe-enterobactin transport via ton system (extracellular) (FEENTERtonex)
   Fe-enterobactin [extraorganism] + H+ [periplasm] => H+ [cytosol] + Fe-enterobactin [periplasm]

10. Ferroxamine transport via ton system (extracellular) (FEOXAMtonex)
   Generic ferrioxamine-Fe-III [extraorganism] + H+ [periplasm] => H+ [cytosol] + Generic ferrioxamine-Fe-III [periplasm]

11. Hexadecanoate transport via facilitated irreversible diffusion (extracellular to periplasm) (HDCAtexi)
   Hexadecanoate (n-C16:0) [extraorganism] => Hexadecanoate (n-C16:0) [periplasm]

12. Hexadecenoate transport via facilitated irreversible diffusion (extracellular to periplasm) (HDCEAtexi)
   Hexadecenoate (n-C16:1) [extraorganism] => Hexadecenoate (n-C16:1) [periplasm]

13. KDO(2)-lipid IV A transport via vector (periplasm to extracellular) (K2L4Atex)
   KDO(2)-lipid IV(A) [periplasm] => KDO(2)-lipid IV(A) [extraorganism]

14. Maltohexaose transport via diffusion (extracellular to periplasm) irreversible (MALTHXtexi)
   Maltohexaose [extraorganism] => Maltohexaose [periplasm]

15. Maltotriose transport via diffusion (extracellular to periplasm) irreversible (MALTTRtexi)
   Maltotriose C18H32O16 [extraorganism] => Maltotriose C18H32O16 [periplasm]

16. MaltoseMaltotriose transport via diffusion (extracellular to periplasm) irreversible (MALTtexi)
   Maltose C12H22O11 [extraorganism] => Maltose C12H22O11 [periplasm]

17. Protoheme transport irreversible out via diffusion (periplasm to extracellular) (PHEMEtiex)
   Protoheme C34H30FeN4O4 [periplasm] => Protoheme C34H30FeN4O4 [extraorganism]

18. Tetradecanoate transport via facilitated irreversible diffusion (extracellular to periplasm) (TTDCAtexi)
   Tetradecanoate (n-C14:0) [extraorganism] => Tetradecanoate (n-C14:0) [periplasm]